One subsystem of AGORA2 Helicobacter pylori GAM249T, a genome-scale metabolic model of Helicobacter pylori GAM249T, version 2.01: 7 reactions and 10 genes.
Reactions are grouped by the subsystem they have in other AGORA2 strains.

- ATP + H+ + Isobutyrate, 2-Methylpropanoate <-> 2-Methylpropanoyl phosphate + ADP in the cytoplasm. ATP:branched-chain-fatty-acid 1-phosphotransferase, encoded by WP_001948132.1.
- H2O + (S)-methylmalonyl-CoA(5-) <-> Methylmalonate + CoA + H+ in the cytoplasm. (S)-Methylmalonyl-CoA hydrolase, encoded by HMPREF1410_RS07560. MetaNetX MNXR84987.
- CoA + 3-oxopropanoate + NADP+ <-> H+ + Malonyl-CoA + NADPH in the cytoplasm. 3-Oxopropanoate:NADP+ oxidoreductase (decarboxylating, CoA-acetylating), encoded by HMPREF1410_RS04030 or WP_001948150.1. MetaNetX MNXR8994.
- Malonyl-CoA + Pyruvate <-> Acetyl-CoA + Oxaloacetate in the cytoplasm. Malonyl CoA pyruvate carboxytransferase, encoded by HMPREF1410_RS09095 or WP_001948923.1. MetaNetX MNXR14578.
- (S)-methylmalonyl-CoA(5-) + Pyruvate <-> Oxaloacetate + Propanoyl-CoA in the cytoplasm. S 2 Methyl 3 oxopropanoyl CoA pyruvate carboxyltransferase, encoded by HMPREF1410_RS09095 or WP_001948923.1. MetaNetX MNXR84576.
- phosphate + Propanoyl-CoA -> CoA + Propanoyl phosphate in the cytoplasm. Phosphate acetyltransferase (EC 2.3.1.8), encoded by HMPREF1410_RS02765 or WP_025454508.1. MetaNetX MNXR4501.
- ADP + Propanoyl phosphate <-> ATP + Propionate in the cytoplasm. Propionate kinase (EC 2.7.2.1), encoded by HMPREF1410_RS02760 or WP_025454507.1. MetaNetX MNXR4375.

Genes: WP_001948132.1, HMPREF1410_RS09095, WP_001948923.1, HMPREF1410_RS07560, HMPREF1410_RS04030, WP_001948150.1, HMPREF1410_RS02760, WP_025454507.1, HMPREF1410_RS02765, WP_025454508.1

Subsystem: Propanoate metabolism